# Cardiolipin Biosynthesis CL(18:1(9Z)/18:2(9Z,12Z)/22:5(4Z,7Z,10Z,13Z,16Z)/16:0) (SMP0214915)

Organism: Homo sapiens
Category: Metabolite Pathway / Metabolic

## Description
Cardiolipin (CL) is an important component of the inner mitochondrial membrane where it constitutes about 20% of the total lipid composition. It is essential for the optimal function of numerous enzymes that are involved in mitochondrial energy metabolism (Wikipedia). Cardiolipin biosynthesis occurs mainly in the mitochondria, but there also exists an alternative synthesis route for CDP-diacylglycerol that takes place in the endoplasmic reticulum. This second route may supplement this pathway. All membrane-localized enzymes are coloured dark green in the image. First, dihydroxyacetone phosphate (or glycerone phosphate) from glycolysis is used by the cytosolic enzyme glycerol-3-phosphate dehydrogenase [NAD(+)] to synthesize sn-glycerol 3-phosphate. Second, the mitochondrial outer membrane enzyme glycerol-3-phosphate acyltransferase esterifies an acyl-group to the sn-1 position of sn-glycerol 3-phosphate to form 1-acyl-sn-glycerol 3-phosphate (lysophosphatidic acid or LPA). Third, the enzyme 1-acyl-sn-glycerol-3-phosphate acyltransferase converts LPA into phosphatidic acid (PA or 1,2-diacyl-sn-glycerol 3-phosphate) by esterifying an acyl-group to the sn-2 position of the glycerol backbone. PA is then transferred to the inner mitochondrial membrane to continue cardiolipin synthesis. Fourth, magnesium-dependent phosphatidate cytidylyltransferase catalyzes the conversion of PA into CDP-diacylglycerol. Fifth, CDP-diacylglycerol--glycerol-3-phosphate 3-phosphatidyltransferase synthesizes phosphatidylglycerophosphate (PGP). Sixth, phosphatidylglycerophosphatase and protein-tyrosine phosphatase dephosphorylates PGP to form phosphatidylglycerol (PG). Last, cardiolipin synthase catalyzes the synthesis of cardiolipin by transferring a phosphatidyl group from a second CDP-diacylglycerol to PG. It requires a divalent metal cation cofactor.

## Proteins
Glycerol-3-phosphate dehydrogenase [NAD(+)], cytoplasmic (GPD1, P21695); 1-Acyl-sn-glycerol-3-phosphate acyltransferase epsilon (AGPAT5, Q9NUQ2); Phosphatidate cytidylyltransferase 2 (CDS2, O95674); CDP-diacylglycerol--glycerol-3-phosphate 3-phosphatidyltransferase, mitochondrial (PGS1, Q32NB8); Phosphatidylglycerophosphatase and protein-tyrosine phosphatase 1 (PTPMT1, Q8WUK0); Cardiolipin synthase (CRLS1, Q9UJA2); Glycerol-3-phosphate acyltransferase

## Genes in the diagram
GPAM

## Metabolites
CDP-DG(18:1(9Z)/18:2(9Z,12Z)); CDP-DG(22:5(4Z,7Z,10Z,13Z,16Z)/16:0); Coenzyme A; Cytidine monophosphate; Cytidine triphosphate; Dihydroxyacetone phosphate; Glycerol 3-phosphate; Hydrogen Ion; Linoleoyl-CoA; LysoPA(18:1(9Z)/0:0); NAD; NADH; Oleoyl-CoA; PA(18:1(9Z)/18:2(9Z,12Z)); PG(16:0/16:0); PGP(18:1(9Z)/18:2(9Z,12Z)); Phosphate; Pyrophosphate; Water

## Reactions among these elements
1. Dihydroxyacetone phosphate + NADH => Glycerol 3-phosphate + NAD; catalysed by Glycerol-3-phosphate dehydrogenase [NAD(+)], cytoplasmic (GPD1)
2. Oleoyl-CoA + Glycerol 3-phosphate => Coenzyme A + LysoPA(18:1(9Z)/0:0); catalysed by Glycerol-3-phosphate acyltransferase (GPAM), glycerol-3-phosphate acyltransferase
3. LysoPA(18:1(9Z)/0:0) + Linoleoyl-CoA => PA(18:1(9Z)/18:2(9Z,12Z)) + Coenzyme A; catalysed by 1-Acyl-sn-glycerol-3-phosphate acyltransferase epsilon (AGPAT5)
4. Cytidine triphosphate + PA(18:1(9Z)/18:2(9Z,12Z)) => Pyrophosphate + CDP-DG(18:1(9Z)/18:2(9Z,12Z)); catalysed by Phosphatidate cytidylyltransferase 2 (CDS2)
5. CDP-DG(18:1(9Z)/18:2(9Z,12Z)) + Glycerol 3-phosphate => PGP(18:1(9Z)/18:2(9Z,12Z)) + Cytidine monophosphate; catalysed by CDP-diacylglycerol--glycerol-3-phosphate 3-phosphatidyltransferase, mitochondrial (PGS1)

## References
PMID 16678169, PMID 21173190, PMID 22409430, PMID 16460752, PMID 24549054, PMID 7772607, PMID 14702039, PMID 17974005